Exchange and demand reactions in an organism or community that the file does not name
Subsystem of iBsu1103 (opencobra/m_model_collection), a genome-scale metabolic model of an organism or community that the file does not name. It holds 244 reactions.

Boundary reactions, extracellular, both ways: Methyl beta-D-galactoside; L-Gulonolactone; Heme; Urea; 3-aminobutanoic acid; Thiamin; D-Allose; Sorbitol; 2-Deoxy-D-glucose 6-phosphate; HYXN; Maltose; Propionate; D-O-Phosphoserine; dTMP; L-Fucose; Amygdalin; BDOH; H2O; ala-L-glu-L; chromate; D-Arabinose; D-glucose-6-phosphate; GLUM; gly-pro-L; D-Serine; PAN; D-Mannosamine; MOPS; Ursin; Cytidine; Thyminose; L-Glutamate; Lanthionine; D-Ribose; Uracil; AMP; Saligenin; ethanesulfonate; Sucrose; 3'-AMP; Quinol; D-Gulitol; L-Aspartate; Xanthosine; Galactose; Ornithine; Glucose-1-phosphate; Melibiose; Phosphate; Citrulline; Glycerol; Dulcose; 5-Methylthio-D-ribose; D-Methionine; L-Alanine; Fe2+; Aminoethanol; Mn2+; Guanosine; PPi; D-Mannose; L-Histidine; L-Serine; Citrate; D-Mannitol; H+; Phenethylamine; Arsenite; L-Cysteine; Melitose; GABA; D-Glucarate; GMP; Xylose; Ferroxamine; L-Proline; Djenkolate; gamma-butyrobetaine; 6-Phospho-D-gluconate; ARSENOBETAINE; Glycine; Cu2+; gamma-butyrobetaine_C7H15NO2; alpha-Tolualdehyde; Cd2+; methanesulfonate; 3'-CMP; L-Arginine; Triphosphate; Molybdate; L-Inositol; meso-Tartrate; Hg2+; 3-Phosphoglycerate; D-Malate; Lipoate; Isethionate; Butyro-betaine; L-Asparagine; D-fructose-6-phosphate; Phosphoenolpyruvate; Ala-His; D-Psicose; Palatinose; D-Mucic acid; Guanine; Salicin; CELB; Niacin; Adenosine; 2',3'-Cyclic AMP; gly-glu-L; L-Cystine; Formate; Pyruvate; gly-asn-L; fe3; (S)(+)-Allantoin_C4H6N4O3; Folate; Nitrate; L-Glutamine; N-Acetyl-D-mannosamine; 2-Phosphoglycolate; L-Cysteate; L-Rhamnose; BIOT; Riboflavin; Thiamine phosphate; UMP; Uridine; AMP 2'-phosphate; 2-(beta-D-Glucosyl)-sn-glycerol; met-L-ala-L; Na+; Uridine 2'-phosphate; L-Isoleucine; D-Mannose1-phosphate; beta-Alanine; L-Tyrosine; Thymidine; Dextrin; Carnitine; Choline; Deoxycytidine; Vitamin B12r; Ca2+; CMP; 2',3'-Cyclic UMP; D-Glucose; D-mannose-6-phosphate.

Boundary reactions, extracellular, both ways: gly-asp-L; Glucuronate; Fumarate; L-Lactate; L-Methionine; Sulfate; Succinate; D-Alanine; D-Fructose; Thioglycolate; Amylotriose; Acetoacetate; Trimetaphosphate; Ferrichrome; Vitamin B12; D-Glutamate; Acetate; L-Valine; Glyoxalate; 2-keto-3-deoxygluconate; Puromycin; L-Threonine; Nitrite; NH3; L-Tryptophan; 2-Oxoglutarate; Neu5Ac; XAN; L-Lysine; Gentiobiose; Cytosine; Ni2+; Phosphoethanolamine; Gly-Met; Mg; ala-L-Thr-L; Adenine; Phosphocholine; Glycerone; H2S; Taurine; phosphoserine; Zn2+; D-Glucosamine phosphate; Co2+; Gly-Gln; Chorismate; Deoxyadenosine; L-Leucine; Ala-Leu; 2'-Cytidylic acid; butanesulfonate; Carbamoylphosphate; O2; L-Lyxitol; 3'-UMP; CO2; L-Sorbose; 2',3'-Cyclic CMP; Urate; Sulfoacetate; L-alanylglycine; Arsenate; K+; D-Galacturonate; LACT; crotonobetaine; Glycerol-3-phosphate; 2-Phospho-D-glycerate; BET; Antimonite_Sb; L-Threonine phosphate; Ethanol; 5-Oxoproline; Glycolate; Glycogen; ala-L-asp-L; GLCN; TRHL; L-Malate; N-Acetyl-D-glucosamine; L-Arabinose; Phosphoarginine; Stachydrine; Gp; Ectoine; Inosine; Pb; Cys-Gly; Choline sulfate; Ala-Gln; beta-Methylglucoside; hexanesulfonate.

Boundary reactions, cytosol, both ways: Biomass.